Cardiolipin Biosynthesis CL(i-13:0/i-18:0/a-21:0/i-17:0) (SMP0058927, PW059861)

Organism: Homo sapiens
Category: Disease

Description
Cardiolipin (CL) is an important component of the inner mitochondrial membrane where it constitutes about 20% of the total lipid composition. It is essential for the optimal function of numerous enzymes that are involved in mitochondrial energy metabolism. (Wikipedia) Cardiolipin biosynthesis occurs mainly in the mitochondria, but there also exists an alternative synthesis route for CDP-diacylglycerol that takes place in the endoplasmic reticulum. This second route may supplement this pathway. All membrane-localized enzymes are coloured dark green in the image. First, dihydroxyacetone phosphate (or glycerone phosphate) from glycolysis is used by the cytosolic enzyme glycerol-3-phosphate dehydrogenase [NAD(+)] to synthesize sn-glycerol 3-phosphate. Second, the mitochondrial outer membrane enzyme glycerol-3-phosphate acyltransferase esterifies an acyl-group to the sn-1 position of sn-glycerol 3-phosphate to form 1-acyl-sn-glycerol 3-phosphate (lysophosphatidic acid or LPA). Third, the enzyme 1-acyl-sn-glycerol-3-phosphate acyltransferase converts LPA into phosphatidic acid (PA or 1,2-diacyl-sn-glycerol 3-phosphate) by esterifying an acyl-group to the sn-2 position of the glycerol backbone. PA is then transferred to the inner mitochondrial membrane to continue cardiolipin synthesis. Fourth, magnesium-dependent phosphatidate cytidylyltransferase catalyzes the conversion of PA into CDP-diacylglycerol. Fifth, CDP-diacylglycerol--glycerol-3-phosphate 3-phosphatidyltransferase synthesizes phosphatidylglycerophosphate (PGP). Sixth, phosphatidylglycerophosphatase and protein-tyrosine phosphatase dephosphorylates PGP to form phosphatidylglycerol (PG). Last, cardiolipin synthase catalyzes the synthesis of cardiolipin by transferring a phosphatidyl group from a second CDP-diacylglycerol to PG. It requires a divalent metal cation cofactor. Newly synthesized cardiolipins undergo remodeling, a process carried out by the enzyme tafazzin. A mutated tafazzin gene disrupts this post-synthetic remodeling and causes Barth syndrome (BTHS), an X-linked human disease (PMID: 16973164). BTHS patients seem to lack acyl specificity and consequently, many potential cardiolipin species can exist (PMID: 16226238).

Steps
1. NADH + Dihydroxyacetone phosphate + Hydrogen Ion => NAD + Glycerol 3-phosphate; enzyme: Glycerol-3-phosphate dehydrogenase [NAD(+)], cytoplasmic (GPD1)
2. Isotridecanoyl-CoA + Glycerol 3-phosphate => Coenzyme A + LPA(i-13:0/0:0); enzyme: Glycerol-3-phosphate acyltransferase 1, mitochondrial (GPAM)
3. LPA(i-13:0/0:0) + Isooctadecanoyl-CoA => Coenzyme A + PA(i-13:0/i-18:0); enzyme: 1-acyl-sn-glycerol-3-phosphate acyltransferase epsilon (AGPAT5)
4. Cytidine triphosphate + PA(i-13:0/i-18:0) => CDP-DG(i-13:0/i-18:0) + Pyrophosphate; enzyme: Phosphatidate cytidylyltransferase 2 (CDS2); EC 2.7.7.41
5. CDP-DG(i-13:0/i-18:0) + Glycerol 3-phosphate => Cytidine monophosphate + PGP(i-13:0/i-18:0); enzyme: CDP-diacylglycerol--glycerol-3-phosphate 3-phosphatidyltransferase, mitochondrial (PGS1); EC 2.7.8.5
6. PGP(i-13:0/i-18:0) + Water => PG(i-13:0/i-18:0) + Phosphate; enzyme: Phosphatidylglycerophosphatase and protein-tyrosine phosphatase 1 (PTPMT1)
7. PG(i-13:0/i-18:0) + CDP-DG(a-21:0/i-17:0) => Cytidine monophosphate + CL(i-13:0/i-18:0/a-21:0/i-17:0); enzyme: Cardiolipin synthase (CRLS1)

Linked pathways
Glycolysis via Dihydroxyacetone phosphate

Proteins
Phosphatidate cytidylyltransferase 2 (CDS2, O95674); Cardiolipin synthase (CRLS1, Q9UJA2); CDP-diacylglycerol--glycerol-3-phosphate 3-phosphatidyltransferase, mitochondrial (PGS1, Q32NB8); Glycerol-3-phosphate acyltransferase 1, mitochondrial (GPAM, Q9HCL2); Glycerol-3-phosphate dehydrogenase [NAD(+)], cytoplasmic (GPD1, P21695); Phosphatidylglycerophosphatase and protein-tyrosine phosphatase 1 (PTPMT1, Q8WUK0); 1-acyl-sn-glycerol-3-phosphate acyltransferase epsilon (AGPAT5, Q9NUQ2)

Metabolites
CDP-DG(a-21:0/i-17:0); CDP-DG(i-13:0/i-18:0); CL(i-13:0/i-18:0/a-21:0/i-17:0); Coenzyme A; Cytidine monophosphate; Cytidine triphosphate; Dihydroxyacetone phosphate; Glycerol 3-phosphate; Hydrogen Ion; Isooctadecanoyl-CoA; Isotridecanoyl-CoA; LPA(i-13:0/0:0); NAD; NADH; PA(i-13:0/i-18:0); PG(i-13:0/i-18:0); PGP(i-13:0/i-18:0); Phosphate; Pyrophosphate; Water

References
PMID 16678169, PMID 21173190, PMID 22409430, PMID 18238778, PMID 16460752, PMID 24549054, PMID 7772607, PMID 14702039, PMID 17974005